# Cardiolipin Biosynthesis CL(16:0/18:2(9Z,12Z)/18:2(9Z,12Z)/18:1(11Z)) (SMP0092753, PW093774)

Organism: Rattus norvegicus
Category: Metabolic

## Summary
Cardiolipin (CL) is an important component of the inner mitochondrial membrane where it constitutes about 20% of the total lipid composition. It is essential for the optimal function of numerous enzymes that are involved in mitochondrial energy metabolism (Wikipedia). Cardiolipin biosynthesis occurs mainly in the mitochondria, but there also exists an alternative synthesis route for CDP-diacylglycerol that takes place in the endoplasmic reticulum. This second route may supplement this pathway. All membrane-localized enzymes are coloured dark green in the image. First, dihydroxyacetone phosphate (or glycerone phosphate) from glycolysis is used by the cytosolic enzyme glycerol-3-phosphate dehydrogenase [NAD(+)] to synthesize sn-glycerol 3-phosphate. Second, the mitochondrial outer membrane enzyme glycerol-3-phosphate acyltransferase esterifies an acyl-group to the sn-1 position of sn-glycerol 3-phosphate to form 1-acyl-sn-glycerol 3-phosphate (lysophosphatidic acid or LPA). Third, the enzyme 1-acyl-sn-glycerol-3-phosphate acyltransferase converts LPA into phosphatidic acid (PA or 1,2-diacyl-sn-glycerol 3-phosphate) by esterifying an acyl-group to the sn-2 position of the glycerol backbone. PA is then transferred to the inner mitochondrial membrane to continue cardiolipin synthesis. Fourth, magnesium-dependent phosphatidate cytidylyltransferase catalyzes the conversion of PA into CDP-diacylglycerol. Fifth, CDP-diacylglycerol--glycerol-3-phosphate 3-phosphatidyltransferase synthesizes phosphatidylglycerophosphate (PGP). Sixth, phosphatidylglycerophosphatase and protein-tyrosine phosphatase dephosphorylates PGP to form phosphatidylglycerol (PG). Last, cardiolipin synthase catalyzes the synthesis of cardiolipin by transferring a phosphatidyl group from a second CDP-diacylglycerol to PG. It requires a divalent metal cation cofactor.

## Reactions
1. NADH + Dihydroxyacetone phosphate + Hydrogen Ion => NAD + Glycerol 3-phosphate; catalysed by Glycerol-3-phosphate dehydrogenase [NAD(+)], cytoplasmic (Gpd1l)
2. Palmityl-CoA + Glycerol 3-phosphate => Coenzyme A + LPA(16:0/0:0); catalysed by Glycerol-3-phosphate acyltransferase 2, mitochondrial (Gpat2)
3. Linoleoyl-CoA + LPA(16:0/0:0) => Coenzyme A + PA(16:0/18:2(9Z,12Z)); catalysed by 1-acylglycerol-3-phosphate O-acyltransferase 1
4. Transport: PA(16:0/18:2(9Z,12Z)) [Mitochondrial Outer Membrane] => PA(16:0/18:2(9Z,12Z)) [Mitochondrial Inner Membrane]
5. Cytidine triphosphate + PA(16:0/18:2(9Z,12Z)) => CDP-DG(16:0/18:2(9Z,12Z)) + Pyrophosphate; catalysed by Phosphatidate cytidylyltransferase (Cds2); EC 2.7.7.41
6. CDP-DG(16:0/18:2(9Z,12Z)) + Glycerol 3-phosphate => Cytidine monophosphate + PGP(16:0/18:2(9Z,12Z)); catalysed by CDP-diacylglycerol--glycerol-3-phosphate 3-phosphatidyltransferase (Pgs1); EC 2.7.8.5
7. Water + PGP(16:0/18:2(9Z,12Z)) => PG(16:0/18:2(9Z,12Z)) + Phosphate; catalysed by Phosphatidylglycerophosphatase and protein-tyrosine phosphatase 1 (Ptpmt1)
8. CDP-DG(18:2(9Z,12Z)/18:1(11Z)) + PG(16:0/18:2(9Z,12Z)) => Cytidine monophosphate + CL(16:0/18:2(9Z,12Z)/18:2(9Z,12Z)/18:1(11Z)); catalysed by Cardiolipin synthase (CMP-forming) (Crls1)

## Linked pathways
Glycolysis via Dihydroxyacetone phosphate

## Proteins
Phosphatidate cytidylyltransferase (Cds2, G3V8W2); Phosphatidylglycerophosphatase and protein-tyrosine phosphatase 1 (Ptpmt1, G3V7B6); CDP-diacylglycerol--glycerol-3-phosphate 3-phosphatidyltransferase (Pgs1, D4A5W8); Cardiolipin synthase (CMP-forming) (Crls1, Q5U2V5); Glycerol-3-phosphate dehydrogenase [NAD(+)] (Gpd1l, D3ZAP9); Glycerol-3-phosphate acyltransferase 2, mitochondrial (Gpat2, D3ZI76); 1-acylglycerol-3-phosphate O-acyltransferase 1

## Metabolites
CDP-DG(16:0/18:2(9Z,12Z)); CDP-DG(18:2(9Z,12Z)/18:1(11Z)); CL(16:0/18:2(9Z,12Z)/18:2(9Z,12Z)/18:1(11Z)); Coenzyme A; Cytidine monophosphate; Cytidine triphosphate; Dihydroxyacetone phosphate; Glycerol 3-phosphate; Hydrogen Ion; LPA(16:0/0:0); Linoleoyl-CoA; NAD; NADH; PA(16:0/18:2(9Z,12Z)); PG(16:0/18:2(9Z,12Z)); PGP(16:0/18:2(9Z,12Z)); Palmityl-CoA; Phosphate; Pyrophosphate; Water